Organism: Saccharomyces cerevisiae S288C
Source: YMDB

## Reactions of these enzymes among the pathway's metabolites
1. PA(14:1(11Z)/18:1(9Z)) + Hydrogen Ion + Cytidine triphosphate => Pyrophosphate + CDP-DG(14:1(11Z)/18:1(9Z)); enzyme: Phosphatidate cytidylyltransferase (CDS1), Phosphatidate cytidylyltransferase, mitochondrial (TAM41)
2. CDP-DG(14:1(11Z)/18:1(9Z)) + Glycerol 3-phosphate => PGP(14:1(11Z)/18:1(9Z)) + Hydrogen Ion + Cytidine monophosphate; enzyme: CDP-diacylglycerol--glycerol-3-phosphate 3-phosphatidyltransferase (PGS1)
3. PGP(14:1(11Z)/18:1(9Z)) + Water => Phosphate + PG(14:1(11Z)/18:1(9Z)); enzyme: Phosphatidylglycerophosphatase GEP4, mitochondrial (GEP4)
4. PG(14:1(11Z)/18:1(9Z)) + CDP-DG(18:1(11Z)/20:1(11Z)) => Cytidine monophosphate + Hydrogen Ion + CL(14:1(11Z)/18:1(9Z)/18:1(11Z)/20:1(11Z)); enzyme: Cardiolipin synthase (CRD1)
5. CL(14:1(11Z)/18:1(9Z)/18:1(11Z)/20:1(11Z)) => 1-MLCL(0:0/16:0/16:0/16:0); enzyme: Cld1p (N1P9W4)
6. 2-MLCL(16:0/16:0/16:0/0:0) => CL(14:1(11Z)/18:1(9Z)/18:1(11Z)/20:1(11Z)); enzyme: Taz1p (N1NWI7)

## Proteins
Probable 1-acyl-sn-glycerol-3-phosphate acyltransferase (SLC1, YDL052C, P33333); Glycerol-3-phosphate O-acyltransferase 1 (GPT1, YBL011W, P32784); Glycerol-3-phosphate O-acyltransferase 2 (GPT2, YKR067W, P36148); Lysophospholipid acyltransferase (ALE1, YOR175C, Q08548); CDP-diacylglycerol--glycerol-3-phosphate 3-phosphatidyltransferase (PGS1, YCL004W, P25578); Phosphatidate cytidylyltransferase (CDS1, YBR029C, P38221); Cardiolipin synthase (CRD1, YDL142C, Q07560); Lipase 5 (TGL5, YOR081C, Q12043); Lipase 4 (TGL4, YKR089C, P36165); Phosphatidylglycerophosphatase GEP4, mitochondrial (GEP4, YHR100C, P38812); Taz1p (N1NWI7); Cld1p (N1P9W4); Mitochondrial distribution and morphology protein 35 (MDM35, YKL053C-A, O60200); Mitochondrial distribution and morphology protein 10 (MDM10, YAL010C, P18409); Maintenance of mitochondrial morphology protein 1 (MMM1, YLL006W, P41800); Mitochondrial distribution and morphology protein 34 (MDM34, YGL219C, P53083); Phosphatidate cytidylyltransferase, mitochondrial (TAM41, YGR046W, P53230); Protein UPS1, mitochondrial (UPS1, YLR193C, Q05776); Lysophosphatidic acid:oleoyl-CoA acyltransferase 1 (LOA1, YPR139C, Q06508); Mitochondrial distribution and morphology protein 12 (MDM12, YOL009C, Q92328)

## Metabolites
Coenzyme A; Glycerol 3-phosphate; Pyrophosphate; LPA(16:0/0:0); Cytidine triphosphate; Palmityl-CoA; Dihydroxyacetone phosphate; Cytidine monophosphate; NADPH; NADP; hexadec-2-enoyl-CoA; palmitoyl-CoA; hydron; water; phosphate; PA(16:0/16:1(9Z)); CL(14:1(11Z)/18:1(9Z)/18:1(11Z)/20:1(11Z)); 1-MLCL(0:0/16:0/16:0/16:0); 2-MLCL(16:0/16:0/16:0/0:0); CDP-DG(14:1(11Z)/18:1(9Z)); CDP-DG(18:1(11Z)/20:1(11Z)); PA(14:1(11Z)/18:1(9Z)); PGP(14:1(11Z)/18:1(9Z)); PG(14:1(11Z)/18:1(9Z)); Glycerone phosphate

Pathway: Cardiolipin Biosynthesis CL(14:1(11Z)/18:1(9Z)/18:1(11Z)/20:1(11Z)) (PW010303)